One subsystem of SRR9206397.asm1 (Gibbons-Lab/2021_microbiome_course_data), a genome-scale metabolic model of an organism or community that the file does not name: 10 reactions and 7 genes.
The model file names no subsystems; reactions are grouped by the subsystem or pathway that their identifiers have in BiGG, VMH, KEGG or MetaCyc, so a group may be only a fragment of its pathway.

1. L-arginine transport via ABC system, EC 3.6.3.21
   L-Arginine [extracellular space] + ATP [cytosol] + H2O [cytosol] → ADP [cytosol] + L-Arginine [cytosol] + H+ [cytosol] + Phosphate [cytosol]
   Genes: k141_131_77 or k141_49_4 or k141_52_112 or k141_78_32
   Rhea 29879, 29880; MetaNetX MNXR95952

2. L-asparagine transport via ABC system
   L-Asparagine [extracellular space] + ATP [cytosol] + H2O [cytosol] → ADP [cytosol] + L-Asparagine [cytosol] + H+ [cytosol] + Phosphate [cytosol]
   Genes: k141_131_77 or k141_49_4 or k141_78_32
   MetaNetX MNXR96065

3. Glycine transport via ABC system
   ATP [cytosol] + Glycine [extracellular space] + H2O [cytosol] → ADP [cytosol] + Glycine [cytosol] + H+ [cytosol] + Phosphate [cytosol]
   Genes: k141_131_77 or k141_49_4 or k141_78_32
   MetaNetX MNXR100367

4. L-lysine transport via ABC system, EC 3.6.3.21
   ATP [cytosol] + H2O [cytosol] + L-Lysine [extracellular space] → ADP [cytosol] + H+ [cytosol] + L-Lysine [cytosol] + Phosphate [cytosol]
   Genes: k141_131_77 or k141_49_4 or k141_78_32
   Rhea 29887, 29888; MetaNetX MNXR101265

5. NAabc
   ATP [cytosol] + H2O [cytosol] + Sodium [extracellular space] → ADP [cytosol] + H+ [cytosol] + Sodium [cytosol] + Phosphate [cytosol]
   Genes: k141_145_33 or k141_47_39

6. PHEabc
   ATP [cytosol] + H2O [cytosol] + L-Phenylalanine [extracellular space] → ADP [cytosol] + H+ [cytosol] + L-Phenylalanine [cytosol] + Phosphate [cytosol]
   Genes: k141_131_77 or k141_49_4 or k141_78_32

7. L-serine transport via ABC system
   ATP [cytosol] + H2O [cytosol] + L-Serine [extracellular space] → ADP [cytosol] + H+ [cytosol] + Phosphate [cytosol] + L-Serine [cytosol]
   Genes: k141_131_77 or k141_49_4 or k141_78_32
   MetaNetX MNXR104351

8. L-threonine transport via ABC system
   ATP [cytosol] + H2O [cytosol] + L-Threonine [extracellular space] → ADP [cytosol] + H+ [cytosol] + Phosphate [cytosol] + L-Threonine [cytosol]
   Genes: k141_131_77 or k141_49_4 or k141_78_32 or k141_81_6
   MetaNetX MNXR104849

9. TRPabc
   ATP [cytosol] + H2O [cytosol] + L-Tryptophan [extracellular space] → ADP [cytosol] + H+ [cytosol] + Phosphate [cytosol] + L-Tryptophan [cytosol]
   Genes: k141_131_77 or k141_49_4 or k141_78_32

10. TYRabc
   ATP [cytosol] + H2O [cytosol] + L-Tyrosine [extracellular space] → ADP [cytosol] + H+ [cytosol] + Phosphate [cytosol] + L-Tyrosine [cytosol]
   Genes: k141_131_77 or k141_49_4 or k141_78_32

Subsystem: ATP-driven transport